AGORA2 Salmonella enterica subsp enterica serovar Typhimurium str STm2: Fatty acid oxidation
Organism: Salmonella enterica subsp enterica serovar Typhimurium str STm2
21 reactions and 17 genes.

1. acetyl-CoA C-acyltransferase (butanoyl-CoA) (r) (ACACT2r), EC 2.3.1.16
   Acetyl-CoA + Butanoyl-CoA ⇌ 3-Oxohexanoyl-CoA + CoA  (cytosol)
   Genes: (B572_RS18565 or B572_RS12465) or (B572_RS18565 or B572_RS12465 or B572_RS07390)

2. acetyl-CoA C-acyltransferase (hexanoyl-CoA) (r) (ACACT3r), EC 2.3.1.16
   Acetyl-CoA + Hexanoyl-CoA (n-C6:0CoA) ⇌ 3-Oxooctanoyl-CoA + CoA  (cytosol)
   Genes: B572_RS12465 or B572_RS18565

3. acetyl-CoA C-acyltransferase (octanoyl-CoA) (r) (ACACT4r), EC 2.3.1.16
   Acetyl-CoA + Octanoyl-CoA (n-C8:0CoA) ⇌ 3-Oxodecanoyl-CoA + CoA  (cytosol)
   Genes: B572_RS18565 or B572_RS12465

4. acetyl-CoA C-acyltransferase (decanoyl-CoA) (r) (ACACT5r), EC 2.3.1.16
   Acetyl-CoA + Decanoyl-CoA (n-C10:0CoA) ⇌ 3-Oxododecanoyl-CoA + CoA  (cytosol)
   Genes: B572_RS12465 or B572_RS18565

5. acetyl-CoA C-acyltransferase (dodecanoyl-CoA) (r) (ACACT6r), EC 2.3.1.16
   Acetyl-CoA + Dodecanoyl-CoA (n-C12:0CoA) ⇌ 3-Oxotetradecanoyl-CoA + CoA  (cytosol)
   Genes: B572_RS18565 or B572_RS12465

6. acetyl-CoA C-acyltransferase (tetradecanoyl-CoA) (r) (ACACT7r), EC 2.3.1.16
   Acetyl-CoA + Tetradecanoyl-CoA (n-C14:0CoA) ⇌ 3-oxopalmitoyl-CoA(4-) + CoA  (cytosol)
   Genes: B572_RS12465 or B572_RS18565

7. O-Acylcarnitine acylhydrolase (ACAH)
   H2O + O-Acylcarnitine ⇌ R total + L-Carnitine + H+  (cytosol)
   Genes: WP_000815468.1 or B572_RS16345

8. crotonobetainyl-CoA: carnitine CoA transferase (CRNCBCT), EC 2.8.3.21
   L-Carnitine + crotonobetainyl-CoA ⇌ L-Carnitinyl-CoA + crotonobetaine  (cytosol)
   Genes: B572_RS13845

9. Butyrobetainyl-CoA conversion to crotonobetainyl-CoA (BBTCOAOX)
   gamma-butyrobetainyl-CoA + NAD+ ⇌ crotonobetainyl-CoA + H+ + NADH  (cytosol)

10. Acylcoa Hydrolase, Cis, Cis-11, 14-Eicosadienoyl Coenzyme A (CE4843HYDc)
   cis,cis-11,14-eicosadienoyl-CoA + H2O → CoA + Cis,Cis-11,14-Eicosadienoic Acid + H+  (cytosol)
   Genes: WP_000425488.1 or B572_RS10090

11. (13Z,16Z)-Docosadi-13,16-enoyl-CoA hydrolase (DCOAH)
   (13Z,16Z)-Docosadi-13,16-enoyl-CoA + H2O ⇌ CoA + 13,16-Docosadienoic acid + 2 H+  (cytosol)
   Genes: WP_000425488.1 or B572_RS10090

12. fatty-acyl-ACP hydrolase (FA80ACPHi), EC 3.1.2.21
   H2O + Octanoyl-ACP (n-C8:0ACP) → acyl carrier protein + H+ + octanoate (n-C8:0)  (cytosol)
   Genes: WP_000425488.1 or B572_RS10090

13. Acetyl Coenzyme A Acp Transacylase (ACOATA), EC 2.3.1.38
   acyl carrier protein + Acetyl-CoA ⇌ Acetyl-ACP + CoA  (cytosol)
   Genes: (B572_RS19180 and B572_RS19160) or WP_000665977.1

14. fatty-acyl-ACP hydrolase (FAACPH)
   Decanoyl-ACP (n-C10:0ACP) + H2O ⇌ acyl carrier protein + caprate + H+  (cytosol)
   Genes: WP_000425488.1 or B572_RS10090

15. Malonyl Coenzyme A-Acp Transacylase (MCOATA), EC 2.3.1.85
   acyl carrier protein + Malonyl-CoA ⇌ CoA + Malonyl-[acyl-carrier protein]  (cytosol)
   Genes: B572_RS19175 or WP_000665977.1

16. (3S)-3-Hydroxyacyl-CoA:NAD+ oxidoreductase (HACLCOAOR)
   (S)-3-Hydroxyacyl-CoA + NAD+ ⇌ 3-Oxoacyl-CoA + H+ + NADH  (cytosol)
   Genes: B572_RS18560 or B572_RS12460

17. Palmitoyl Coenzyme A Hydrolase (HMR_0366), EC 3.1.2.2
   clupanodonyl CoA + H2O → clupanodonic acid + CoA + H+  (cytosol)
   Genes: B572_RS10090 or WP_000425488.1

18. Palmitoyl Coenzyme A Hydrolase (HMR_0382), EC 3.1.2.2
   11Z,14Z,17Z-Eicosatrienoyl Coenzyme A + H2O → 11,14,17-Eicosatrienoic acid + CoA + H+  (cytosol)
   Genes: B572_RS10090 or WP_000425488.1

19. Palmitoyl Coenzyme A Hydrolase (HMR_0414), EC 3.1.2.2
   adrenyl coenzyme A + H2O → adrenic acid + CoA + H+  (cytosol)
   Genes: WP_000425488.1 or B572_RS10090

20. Palmitoyl-CoA:retinol O-acyltransferase (PCOAAT)
   O2 + Palmitoyl-CoA (n-C16:0CoA) + All-trans-Retinol → Retinyl Palmitate + CoA + H2O  (cytosol)
   Genes: WP_000086692.1 or B572_RS12200

21. (5-Glutamyl)-Peptide:Amino-Acid 5-Glutamyltransferase Arachidonic Acid Metabolism (r0641), EC 3.4.19.14
   H2O + leukotriene C4(2-) ⇌ L-glutamate + Leukotriene D4  (cytosol)
   Genes: WP_001113069.1